AGORA2 Bifidobacterium animalis lactis Bi 07: Nucleotide salvage pathway
Organism: Bifidobacterium animalis lactis Bi 07
4 reactions and 3 genes.

- Adenine + 5-Phospho-alpha-D-ribose 1-diphosphate → AMP + Diphosphate in the cytosol. Adenine Phosphoribosyltransferase (EC 2.4.2.7, 2.4.2.8), encoded by 742729.5.peg.825.
- Guanine + 5-Phospho-alpha-D-ribose 1-diphosphate → GMP + Diphosphate in the cytosol. Guanine Phosphoribosyltransferase (EC 2.4.2.22, 2.4.2.7, 2.4.2.8), encoded by 742729.5.peg.506.
- Hypoxanthine + 5-Phospho-alpha-D-ribose 1-diphosphate → IMP + Diphosphate in the cytosol. Hypoxanthine Phosphoribosyltransferase (Hypoxanthine) (EC 2.4.2.8), encoded by 742729.5.peg.506.
- 5-Phospho-alpha-D-ribose 1-diphosphate + uracil → Diphosphate + UMP in the cytosol. uracil phosphoribosyltransferase (EC 2.4.2.9), encoded by 742729.5.peg.201.

Genes: 742729.5.peg.825, 742729.5.peg.506, 742729.5.peg.201